Reactions with no subsystem in Bacteroides xylanisolvens (part 1 of 2)
Subsystem of Generated by homology with MetaCyc database (JunGeng/Microbiota-D3), a genome-scale metabolic model of Bacteroides xylanisolvens. It holds 254 reactions and 287 genes.

- (2R)-2,3-dihydroxy-3-methylbutanoate + NAD(P)+ ⇌ (S)-2-acetolactate + NADH-P-OR-NOP + H+ in the system. 2,3-dihydroxy-isovalerate:NADP+ oxidoreductase (isomerizing);2,3-dihydroxy-isovalerate isomeroreductase (EC 1.1.1.383), encoded by WP_008641144.1.
- (2R)-3-sulfolactate + NAD(P)+ ⇌ 3-sulfopyruvate + NADH-P-OR-NOP + H+ in the system. (2R)-3-sulfopyruvate dehydrogenase (EC 1.1.1.375), encoded by WP_008644979.1.
- (S)-2-Hydroxyacid + NAD(P)+ ⇌ 2-Oxo-carboxylates + NADH-P-OR-NOP + H+ in the system. L-2-hydroxycarboxylate dehydrogenase [NAD(P)+] (EC 1.1.1.375), encoded by WP_008644979.1.
- (S)-malate + NAD(P)+ ⇌ NADH-P-OR-NOP + oxaloacetate + H+ in the system. malate dehydrogenase;S-malate dehydrogenase (EC 1.1.1.299), encoded by WP_008644979.1.
- D-tartrate ⇌ oxaloacetate + H2O in the system. D-tartrate dehydratase (EC 4.2.1.81), encoded by INE92_RS14790.
- beta-1,4-D-mannopyranosyl-beta-1,4-N-acetyl-D-glucosaminyl-beta-1,4-N-acetyl-D-glucosamine + phosphate ⇌ Chitobiose + alpha-D-mannose 1-phosphate in the system. beta-1,4-D-mannosyl-N,N'-diacetylchitobiose phosphorylase, encoded by INE92_RS05285. PMID 23943617.
- A(H2) + hydroxylamine + H+ → ammonium + an oxidized electron carrier + H2O in the system. hydroxylamine reductase (EC 1.7.99.1), encoded by WP_087318725.1.
- 3-O-beta-D-galactopyranosyl-D-arabinose + H2O → aldehydo-D-arabinose + beta-D-galactopyranose in the system. galactoside-arabinose galactohydrolase, encoded by WP_085929867.1 or WP_141408715.1 or WP_141409078.1 or WP_141409222.1 or WP_141409223.1 or WP_141409237.1 or WP_141409615.1.
- (3R)-3,4-dihydroxybutanal + NADPH + H+ → 1,3,4-butanetriol + NADP+ in the system. D-3,4-dihydroxybutanal reductase (EC 1.1.1.2), encoded by WP_049702568.1.
- ATP + N6-L-threonylcarbamoyladenine37-tRNAs → ADP + Cyclic-N6-threonylcarbamoyl-A37-tRNAs + H+ + phosphate in the system. tRNA threonylcarbamoyladenosine dehydratase, encoded by WP_141408810.1.
- CPD3O-0 + NAD+ + H2O → 2''-O-acetyl-ADP-ribose + nicotinamide + Protein-L-lysine in the system. protein-lysine deacetylase, encoded by WP_049702219.1.
- 23S-rRNA-guanine-2069 + S-Adenosyl-L-methionine → 23S-rRNA-N7-methylguanine-2069 + S-adenosyl-L-homocysteine in the system. 23S rRNA m7G2069 methyltransferase (EC 2.1.1.264), encoded by WP_118196634.1.
- glycerol 2-phosphate + H2O → glycerol + phosphate in the system. glycerol-2-phosphate phosphatase;glycerol-2-phosphatase (EC 3.1.3.19), encoded by WP_008023157.1.
- ADP + (S)-NADHX → AMP + NADH + H+ + phosphate in the system. (S)-NADHX dehydratase (EC 4.2.1.136), encoded by WP_141408960.1. PMID 21994945.
- ITP + H2O → IMP + diphosphate + H+ in the system. inosine triphosphate pyrophosphatase (EC 3.6.1.66, 3.6.1.9), encoded by WP_074637971.1.
- 2-3-4-Saturated-L-Phosphatidates + CTP + H+ → CDP-1,2-diglyceride + diphosphate in the system. CTP:2,3,4-saturated L-phosphatidate cytidylyltransferase (EC 2.7.7.41), encoded by WP_008016953.1.
- GTP + H2O → GDP + H+ + phosphate in the system. GTPase;GTP triphosphatase;GTP phosphatase;GTP phosphohydrolase;GTPase, ribosome-stimulated (EC 3.6.5.1, 3.6.5.2, 3.6.5.3, 3.6.5.4, 3.6.5.5, 3.6.5.6, 3.6.1.15), encoded by WP_004299188.1 or era or der or fusA or lepA or typA or WP_004320987.1 or WP_008650069.1 or WP_015532927.1.
- ATP + sucrose ⇌ ADP + sucrose 6G-phosphate + H+ in the system. sucrose kinase, encoded by WP_141408571.1 or WP_141408734.1. PMID 21931163.
- L-glyceraldehyde 3-phosphate + NADPH + H+ → sn-glycerol 3-phosphate + NADP+ in the system. L-glyceraldehyde 3-phosphate reductase, encoded by WP_141408503.1.
- alpha-lactose ⇌ allolactose in the system. beta-galactosidase, encoded by WP_085929867.1 or WP_141408715.1 or WP_141409078.1 or WP_141409222.1 or WP_141409223.1 or WP_141409237.1 or WP_141409615.1.
- ALLO-THR → acetaldehyde + glycine in the system. allothreonine acetaldehyde-lyase (glycine-forming), encoded by glyA.
- 3-hydroxyhexadecanoyl-CoA + glycine → coenzyme A + commendamide + H+ in the system. 3-hydroxyhexadecanoyl-CoA:glycine 3-hydroxyhexadecanoyltransferase, encoded by INE92_RS21575.
- octyl alpha-D-glucopyranoside + UDP-alpha-D-galactofuranose → octyl beta-1,6-D-galactofuranosyl-alpha-D-glucopyranoside + H+ + UDP in the system. beta-1,6-galactofuranosyltransferase, encoded by WP_141409143.1.
- ADP + ATP + H+ → bis(5'-adenosyl) triphosphate + diphosphate in the system. Ap3A synthetase, encoded by WP_004299379.1.
- 2 ATP + H+ → bis(5'-adenosyl) tetraphosphate + diphosphate in the system. Ap4A synthetase, encoded by WP_004299379.1.
- Peptidoglycan-dimer → GlcNAc-1-6-anhydro-MurNAc-pentapeptide + NAcMur-Peptide-NAcGlc-Undecaprenols in the system. murein hydrolase, encoded by WP_004315140.1 or WP_004315982.1 or WP_141409010.1.
- NAcMur-Peptide-NAcGlc-Undecaprenols + H2O → D-alanine + NAcMur-4Peptide-NAcGlc-Undecaprenols in the system. D-Ala-D-Ala carboxypeptidase;DD carboxypeptidase;D,D-carboxypeptidase (EC 3.4.16.4), encoded by WP_141408488.1.
- D-alanine + pyridoxal 5'-phosphate ⇌ pyridoxamine 5'-phosphate + pyruvate in the system. D-alanine transaminase, encoded by glyA.
- dTTP + H2O → diphosphate + H+ + dTMP in the system. dTTP pyrophosphatase;dTTP pyrophosphohydrolase (EC 3.6.1.9), encoded by WP_087322459.1.
- Aminopeptidase-Substrates + H2O → Amino-Acids-20 + 2 H+ + C-terminal proteinogenic amino-acid residue in the system. aminopeptidase, encoded by WP_009038724.1.
- NADH + H2O → AMP + reduced beta-nicotinamide D-ribonucleotide + 2 H+ in the system. NADH pyrophosphatase (EC 3.6.1.22), encoded by WP_141408995.1.
- ATP + 1-deoxy-D-xylulose → ADP + 1-deoxy-D-xylulose 5-phosphate + H+ in the system. 1-deoxy-D-xylulose kinase, encoded by WP_141409301.1.
- CPD0-1181 + H2O → CPD0-1182 + CPD0-1183 in the system. peptidoglycan DD-endopeptidase MepM;murein DD-endopeptidase;peptidoglycan DD-endopeptidase MepH;meso-diaminopimelic acid-D-alanyl endopeptidase, encoded by WP_141408929.1.
- CPD0-1182 + CPD0-1183 → CPD0-1185 + D-alanine + H+ in the system. L,D-transpeptidase, encoded by WP_141409618.1.
- General-Protein-Substrates + H2O → 2 H+ + 2 C-terminal proteinogenic amino-acid residue in the system. serine endoprotease, encoded by INE92_RS09370.
- beta-D-fructofuranose 6-phosphate ⇌ dihydroxyacetone + D-glyceraldehyde 3-phosphate in the system. fructose-6-phosphate aldolase, encoded by WP_004300824.1.
- 3-sulfino-L-alanine + H2O → L-alanine + H+ + sulfite in the system. cysteine sulfinate desulfinase, encoded by WP_004309460.1.
- 2'-deoxyuridine in DNA + H2O → DNA with removed adenine mismatch leaving an AP site + uracil in the system. uracil-DNA glycosylase (EC 3.2.2.27), encoded by WP_004299369.1.
- H2O + XTP → diphosphate + H+ + XMP in the system. xanthosine triphosphate pyrophosphatase (EC 3.6.1.66), encoded by WP_074637971.1.
- ammonium + ATP + XMP → AMP + GMP + diphosphate + 2 H+ in the system. xanthosine-5'-phosphate:ammonia ligase (AMP-forming), encoded by WP_004316174.1 or WP_141408453.1.
- dITP + H2O → dIMP + diphosphate + H+ in the system. deoxyinosine triphosphate pyrophosphatase (EC 3.6.1.66), encoded by WP_074637971.1.
- -Gln- + S-Adenosyl-L-methionine → S-adenosyl-L-homocysteine + H+ + N(5)-methyl-L-glutamine residue in the system. protein-glutamine N-methyltransferase (EC 2.1.1.298), encoded by WP_141408825.1.
- dGTP + H2O → 2'-deoxyguanosine + triphosphate + H+ in the system. dGTP triphosphohydrolase (EC 3.1.5.1), encoded by WP_055235127.1.
- cytidine + GTP → CMP + GDP + H+ in the system. cytidine kinase (EC 2.7.1.213), encoded by WP_032811070.1.
- FAD + -Thr- → AMP + Protein-flavinated-threonines in the system. flavin transferase (EC 2.7.1.180), encoded by INE92_RS01030. PMID 23558683.
- carbamoyl phosphate + N2-succinyl-L-ornithine ⇌ N-succinyl-L-citrulline + H+ + phosphate in the system. N-succinylornithine carbamoyltransferase (EC 2.1.3.11), encoded by WP_004312996.1.
- fumarate + L-aspartate → 2-iminosuccinate + H+ + succinate in the system. L-aspartate oxidase, encoded by WP_004298834.1.
- core oligosaccharide-lipid A (E. coli K-12 core type) + L-1-PHOSPHATIDYL-ETHANOLAMINE + H+ → lipid A-core-pyrophosphoethanolamine + 1,2-Diacyl-sn-glycerol in the system. phosphoethanolamine transferase, encoded by WP_074637950.1.
- (2S,3S,4S)-2,3,4,6-tetrahydroxy-5-oxohexanoate + NADPH + H+ → D-mannonate + NADP+ in the system. D-fructuronate reductase, encoded by WP_005678019.1. PMID 22925190.
- 5-dehydro-D-gluconate + NADPH + H+ → D-gluconate + NADP+ in the system. D-gluconate 5-dehydrogenase;5-dehydro-D-gluconate reductase, encoded by WP_005678019.1. PMID 7751271.
- →. ammonium transporter, encoded by WP_141409360.1.
- beta-L-arabinofuranosyl-(1rarr2)-beta-L-arabinofuranose + H2O → 2 beta-L-arabinofuranose in the system. beta-L-arabinofuranosidase (EC 3.2.1.185), encoded by WP_141409217.1. PMID 21914802.
- AMP + GTP → ADP + GDP in the system. AMP kinase (GTP) (EC 2.7.4.4), encoded by INE92_RS00245. PMID 8650159.
- 13(S)-HPOTE + NADPH + H+ → 13(S)-HOT + NADP+ + H2O in the system. hydroperoxylinolenate reductase, encoded by WP_141408876.1. PMID 11418106.
- ATP + H2O → ADP + H+ + phosphate in the system. ATPase;ATP phosphatase;ATP triphosphatase (EC 3.6.1.15, 3.6.1.3), encoded by WP_004322666.1 or WP_141409177.1.
- Aryl-sulfates + H2O → H+ + Phenols + sulfate in the system. arylsulfatase (EC 3.1.6.1), encoded by WP_049701420.1.
- alpha-L-fucoside + H2O → Alcohols + L-Fucose in the system. alpha fucosidase;alpha-fucosidase (EC 3.2.1.51), encoded by WP_049701772.1 or WP_128858966.1 or WP_141408799.1 or WP_141409453.1 or WP_141409495.1.
- Alpha-D-Galactosides + LACT ⇌ Alcohols + globotriose in the system. alpha-D-galactoside:lactose galactosyltransferase, encoded by WP_008770445.1. PMID 27020280.
- Orthophosphoric-Monoesters + H2O → Alcohols + phosphate in the system. alkaline phosphatase (EC 3.1.3.1), encoded by WP_141408650.1.
- ATP + N-acetyl-D-hexosamines ⇌ ADP + N-acetyl-a-D-hexosamine-1-phosphates + H+ in the system. N-acetylhexosamine kinase (EC 2.7.1.162), encoded by WP_074708871.1.
- (R)-NADPHX → (S)-NADPHX in the system. NADPHX epimerase (EC 5.1.99.6), encoded by WP_141408960.1. PMID 21994945.
- ADP + (S)-NADPHX → AMP + NADPH + H+ + phosphate in the system. (S)-NADPHX dehydratase (EC 4.2.1.136), encoded by WP_141408960.1. PMID 21994945.
- -Gly- + Reduced-flavodoxins + S-Adenosyl-L-methionine → 5'-deoxyadenosine + FMNH + -Gly(.)- + L-methionine + H+ in the system. pyruvate formate lyase activating enzyme;Pfl-activating enzyme (EC 1.97.1.4), encoded by pflA.
- DNA (CONTAINING 6-O-METHYLGUANINE) + PROT-CYS → DNA-Guanines + Protein-S-methyl-L-cysteine in the system. O6-alkylguanine-DNA-alkyltransferase;O-6-methylguanine-DNA methyltransferase (EC 2.1.1.63), encoded by WP_049703574.1 or WP_055235665.1.
- Ribonucleoside-Monophosphates + H2O → phosphate + Ribonucleosides in the system. UMP phosphatase;5'-nucleotidase;ribonucleoside monophosphate phosphohydrolase;nucleoside 5'-monophosphate phosphatase;5'-ribonucleotidase;pyrimidine nucleotidase (EC 3.1.3.5), encoded by WP_141408489.1.
- L-serine → ammonium + pyruvate in the system. L-serine dehydratase;L-serine ammonia-lyase;serine deaminase;L-serine deaminase (EC 4.3.1.17), encoded by WP_141409042.1.
- DNA containing an apurinic/apyrimidinic site → 3-terminal-unsaturated-sugars + 5-Phospho-terminated-DNAs + H+ in the system. DNA-AP site lyase (EC 4.2.99.18), encoded by WP_008644887.1.
- 3-Hydroxy-Terminated-DNAs + 5-Phospho-terminated-DNAs + NAD+ → AMP + DNA-N + beta-nicotinamide D-ribonucleotide + H+ in the system. DNA ligase (EC 6.5.1.6, 6.5.1.2), encoded by WP_009041040.1.
- Gcv-H + Lipoyl-ACP → Acyl carrier protein + PROTEIN-LIPOYLLYSINE + H+ in the system. lipoyl-protein ligase, encoded by WP_004311632.1.
- Acyl carrier protein + ATP + palmitate → AMP + diphosphate + Palmitoyl-ACP in the system. palmitatemdash[acyl-carrier-protein] ligase (EC 6.2.1.20), encoded by WP_004316339.1 or WP_008024263.1. PMID 794875.
- Acyl carrier protein + ATP + laurate → AMP + Dodecanoyl-ACP + diphosphate in the system. lauratemdash[acyl-carrier-protein] ligase (EC 6.2.1.47), encoded by WP_004316339.1 or WP_008024263.1. PMID 794875.
- Acyl carrier protein + ATP + myristate → AMP + Myristoyl-ACP + diphosphate in the system. myristatemdash[acyl-carrier-protein] ligase (EC 6.2.1.20), encoded by WP_004316339.1 or WP_008024263.1. PMID 794875.
- adenosine 3',5'-bisphosphate + H2O → AMP + phosphate in the system. 3'(2'),5'-bisphosphate nucleotidase (EC 3.1.3.7), encoded by WP_141409637.1.
- Protein-With-N-Terminal-Met + H2O → L-methionine + N-Terminal amino acid in the system. methionine aminopeptidase (EC 3.4.11.18), encoded by map or WP_008643702.1.
- (2S)-2-(formylamino)-4-(methylthio)butanoyl + H2O → formate + (2S)-2-ammonio-4-(methylsulfanyl)butanoyl in the system. peptide deformylase (EC 3.5.1.88), encoded by def.
- ⇌. succinate:L-aspartate antiporter;L-aspartate:succinate antiporter, encoded by INE92_RS16525.
- Peptidoglycans + H2O → ditrans,octacis-undecaprenyldiphospho-N-acetyl-(N-acetylglucosaminyl)muramate + CPD-17583 in the system. N-acetylmuramoyl-L-alanine amidase;N-acetylmuramyl-L-alanine amidase (EC 3.5.1.28, 3.4.24.32), encoded by WP_141409576.1. PMID 6126517, 5777325, 809432, 803507.
- Peptidyl-Dipeptidase-Dcp-Substrates + H2O → DIPEPTIDES + C-terminal proteinogenic amino-acid residue in the system. peptidyl-dipeptidase (EC 3.4.15.5), encoded by WP_085936432.1.
- DIPEPTIDES + H2O → 2 Amino-Acids-20 in the system. nonspecific dipeptidase (EC 3.4.13.18), encoded by WP_141408881.1 or WP_141409451.1.
- Dipeptides-With-Proline-Carboxy + H2O → Amino-Acids-20 + L-proline in the system. Xaa-Pro dipeptidase (EC 3.4.13.9), encoded by WP_055235815.1.
- L-amino acid tripeptide zwitterion + H2O → Amino-Acids-20 + DIPEPTIDES in the system. tripeptide aminopeptidase (EC 3.4.11.4), encoded by WP_141409023.1.
- ATP + Gcv-H + (R)-lipoate → AMP + diphosphate + PROTEIN-LIPOYLLYSINE + H+ in the system. lipoate-apo-GcvH protein ligase;lipoate:protein ligase (EC 6.3.1.20), encoded by WP_141409110.1.
- 6-deoxy-alpha-L-mannopyranoside + H2O → beta-L-rhamnopyranose + Non-Rhamonsylated-Rhamnosyl-Acceptors in the system. alpha-L-rhamnosidase (EC 3.2.1.40), encoded by WP_032849531.1 or WP_087318043.1 or WP_141408609.1 or WP_141408653.1 or WP_141408953.1 or WP_141409209.1.
- Beta-D-Galactosides + H2O → Galactose + Non-Galactosylated-Galactose-Acceptors in the system. beta-galactosidase (EC 3.2.1.23), encoded by WP_141408973.1.
- Beta-D-glucosides + H2O → D-Glucose + Non-Glucosylated-Glucose-Acceptors in the system. beta-glucosidase;beta-D-glucoside glucohydrolase (EC 3.2.1.21), encoded by WP_008018506.1 or WP_032849773.1 or WP_128857285.1 or WP_141408584.1 or WP_141408626.1 or WP_141408759.1 or WP_141408789.1 or WP_141408954.1 or WP_141409096.1.
- N-Acylphosphatidylethanolamines + H2O → 1-acyl-2-hexadecenoyl-sn-glycero-3-phosphate + N-Acylethanolamines + H+ in the system. N-acetylphosphatidylethanolamine-hydrolysing phospholipase (EC 3.1.4.54), encoded by WP_004318262.1 or WP_141409349.1.
- Chondroitin-GalNAc-6S + H2O → Chondroitin-N-acetyl-galactosamines + H+ + sulfate in the system. chondroitin N-acetylgalactosamine-6-sulfatase (EC 3.1.6.4), encoded by WP_008641196.1 or WP_117809942.1.
- Alpha-D-Galactosides + H2O → alpha-D-galactopyranose + Non-Galactosylated-Galactose-Acceptors in the system. alpha-galactosidase (EC 3.2.1.22), encoded by WP_141408571.1 or WP_141408734.1.
- a DNA containing Sp methyl phosphotriester + PROT-CYS → a DNA without Sp methyl phosphotriester + H+ + Protein-S-methyl-L-cysteine in the system. methylphosphotriester-DNA-protein-cysteine S methyltransferase, encoded by WP_049703574.1.
- ATP + D-lysine + UDP-N-acetyl-alpha-D-muramoyl-L-alanyl-D-glutamate → ADP + UDP-N-acetyl-alpha-D-muramoyl-L-alanyl-gamma-D-glutamyl-Nepsilon-D-lysine + H+ + phosphate in the system. UDP-N-acetylmuramoyl-L-alanyl-D-glutamate--D-lysine ligase (EC 6.3.2.37), encoded by WP_120144770.1.
- 23S-rRNA-uridine746 → 23S-rRNA-pseudouridine746 in the system. 23S rRNA pseudouridine746 synthase (EC 5.4.99.29), encoded by WP_120145197.1.
- Uridine32-in-tRNA → a pseudouridine32 in tRNA in the system. tRNA pseudouridine32 synthase (EC 5.4.99.28), encoded by WP_120145197.1.
- UDP-alpha-D-galactose + di-trans,octa-cis-undecaprenyl phosphate ⇌ alpha-D-galactosyl-diphosphoundecaprenol + UMP in the system. undecaprenyl-phosphate galactose phosphotransferase (EC 2.7.8.6), encoded by INE92_RS08950.
- a tRNA uridine55 → a pseudouridine55 in tRNA in the system. tRNA pseudouridine55 synthase (EC 5.4.99.25), encoded by WP_004302892.1.
- 23S-rRNA-uridine1911-1915-1917 → 23S-rRNA-pseudouridine1911-1915-1917 in the system. 23S rRNA pseudouridine1911/1915/1917 synthase (EC 5.4.99.23), encoded by INE92_RS08290 or INE92_RS22805.
- 23S-rRNA-uridine2604 → 23S-rRNA-pseudouridine2604 in the system. 23S rRNA pseudouridine2604 synthase (EC 5.4.99.21), encoded by WP_120144497.1.
- ATP + Protein-Tyrosines → ADP + H+ + L-tyrosine-phosphate residue in the system. tyrosine kinase;tyrosine-protein kinase;protein-tyrosine kinase (EC 2.7.10.2, 2.7.12.1, 2.7.10.1), encoded by WP_141409311.1.
- UDP-alpha-D-glucose + di-trans,octa-cis-undecaprenyl phosphate → beta-D-glucosyl-1-phosphoundecaprenol + UDP in the system. bactoprenyl glucosyl transferase (EC 2.4.1.78), encoded by WP_141408730.1.
- Keratan-Gal-6S + H2O → Keratan-galactose + H+ + sulfate in the system. keratan galactose-6-sulfatase (EC 3.1.6.4), encoded by WP_008641196.1 or WP_117809942.1.
- CPD-19186 + PROT-CYS → Protein-S-methyl-L-cysteine + a thymine in DNA in the system. O4-methylthymine-DNA methyltransferase;O-4-methylthymine-DNA methyltransferase (EC 2.1.1.63), encoded by WP_049703574.1 or WP_055235665.1.
- N-Substituted-Aminoacyl-tRNA + H2O → N-Substituted-Amino-Acids + H+ + an uncharged tRNA in the system. peptidyl-tRNA hydrolase (EC 3.1.1.29), encoded by WP_032855967.1.
- Guanine37-in-tRNA + S-Adenosyl-L-methionine → S-adenosyl-L-homocysteine + H+ + an N1-methylguanine37 in tRNA in the system. tRNA (guanine37-N1)-methyltransferase;tRNA m1G37 methyltransferase (EC 2.1.1.228), encoded by trmD.
- a tRNA uridine38-40 → a pseudouridine38-40 in tRNA in the system. tRNA pseudouridine38-40 synthase (EC 5.4.99.12), encoded by truA.
- NADPH + H+ + a tRNA containing uridine → NADP+ + a tRNA containing 5,6-dihydrouridine in the system. tRNA-dihydrouridine synthase;tRNA-dihydrouridine16 synthase, encoded by WP_141408618.1. PMID 11983710.
- D-aminoacyl-tRNAs + H2O → D-Amino-Acids + H+ + an uncharged tRNA in the system. D-aminoacyl-tRNA deacylase (EC 3.1.1.96), encoded by dtd.
- ATP + H2O → ADP + H+ + phosphate in the system. transport of phosphate (EC 7.3.2.1), encoded by WP_004296658.1 or pstA or WP_118196296.1.
- ATP + H2O → ADP + H+ + phosphate in the system. Na+ ABC efflux transporter (EC 7.2.2.4), encoded by INE92_RS15300 or WP_008645654.1 or WP_141409244.1.
- ATP + 16S rRNA cytosine + C15812 + H+ + 2 Reduced-ferredoxins → 2-Thiocytosine-32-In-tRNAs + AMP + -Cys- + 2 Oxidized-ferredoxins + diphosphate in the system. tRNA cytosine32 2-sulfurtransferase, encoded by WP_009040380.1.
- →. n-hexane efflux pump, encoded by INE92_RS03615 or WP_008023669.1 or WP_141408714.1 or WP_141409255.1 or WP_141409518.1 or WP_141409641.1.
- FORMYL-THF-GLU-N + L-methionyl-tRNA(fMet) → N-formyl-L-methionyl-tRNA(fMet) + H+ + H4PteGlun in the system. 10-formyltetrahydrofolate:L-methionyl-tRNAfMet N-formyltransferase (EC 2.1.2.9), encoded by WP_049702297.1.
- ⇌. fumarate:H+ symporter, encoded by INE92_RS16525.
- 2 a peptidoglycan dimer (meso-diaminopimelate containing) → a peptidoglycan with D,D cross-links (meso-diaminopimelate containing) + D-alanine in the system. murein transpeptidase;peptidoglycan DD transpeptidase (EC 3.4.16.4), encoded by mrdA. PMID 11555614.
- ⇌. transport of succinate;succinate:H+ symporter;succinate transporter, encoded by WP_004298804.1.
- ⇌. succinate:fumarate antiporter;fumarate:succinate antiporter, encoded by INE92_RS16525.
- S-Adenosyl-L-methionine + Val-tRNA1-Adenine37 → S-adenosyl-L-homocysteine + H+ + Val-tRNA1-N6-MeAdenine37 in the system. tRNA m6A37 methyltransferase (EC 2.1.1.223), encoded by WP_008640182.1.